Pathway: Nucleotide metabolism - Neisseria musculi
KEGG pathway nmus01232
Organism: Neisseria musculi (Prokaryotes > Bacteria > Betaproteobacteria > Neisseria)
Genes are placed on KEGG's reference pathway by orthology. The organism may not use every step.
Class: Pathway map

## Deoxyribonucleotide biosynthesis, ADP/GDP/CDP/UDP => dATP/dGTP/dCTP/dUTP (module M00053, complete in this genome)
1. ADP => dADP. dADP + Thioredoxin disulfide + H2O <=> Thioredoxin + ADP (R02017, EC 1.17.4.1). Catalysed by ribonucleoside-diphosphate reductase alpha chain: H7A79_0314; ribonucleoside-diphosphate reductase beta chain: H7A79_0315.
2. dADP <=> dATP. ATP + dADP <=> ADP + dATP (R01137, EC 2.7.4.6). Catalysed by nucleoside-diphosphate kinase: H7A79_0884.
3. New starting compound: GDP => dGDP. dGDP + Thioredoxin disulfide + H2O <=> GDP + Thioredoxin (R02019, EC 1.17.4.1). Catalysed by ribonucleoside-diphosphate reductase alpha chain: H7A79_0314; ribonucleoside-diphosphate reductase beta chain: H7A79_0315.
4. dGDP <=> dGTP. ATP + dGDP <=> ADP + dGTP (R01857, EC 2.7.4.6). Catalysed by nucleoside-diphosphate kinase: H7A79_0884.
5. New starting compound: CDP => dCDP. dCDP + Thioredoxin disulfide + H2O <=> Thioredoxin + CDP (R02024, EC 1.17.4.1). Catalysed by ribonucleoside-diphosphate reductase alpha chain: H7A79_0314; ribonucleoside-diphosphate reductase beta chain: H7A79_0315.
6. dCDP <=> dCTP. ATP + dCDP <=> ADP + dCTP (R02326, EC 2.7.4.6). Catalysed by nucleoside-diphosphate kinase: H7A79_0884.
7. New starting compound: UDP <=> dUDP. dUDP + Thioredoxin disulfide + H2O <=> Thioredoxin + UDP (R02018, EC 1.17.4.1). Catalysed by ribonucleoside-diphosphate reductase alpha chain: H7A79_0314; ribonucleoside-diphosphate reductase beta chain: H7A79_0315.
8. dUDP <=> dUTP. ATP + dUDP <=> ADP + dUTP (R02331, EC 2.7.4.6). Catalysed by nucleoside-diphosphate kinase: H7A79_0884.

## Pyrimidine deoxyribonucleotide biosynthesis, UDP => dTTP (module M00938, complete in this genome)
1. UDP <=> dUDP. Reaction R02018 (H7A79_0314, H7A79_0315), as in step 7 of module M00053.
2. dUDP <=> dUTP. Reaction R02331 (H7A79_0884), as in step 8 of module M00053.
3. dUTP => dUMP. dUTP + H2O <=> dUMP + Diphosphate (R02100, EC 3.6.1.23). Catalysed by dUTP diphosphatase: dut (H7A79_0808).
4. dUMP => dTMP. dUMP + 5,10-Methylenetetrahydrofolate <=> Dihydrofolate + dTMP (R02101, EC 2.1.1.45). Catalysed by thymidylate synthase: thyA (H7A79_0607).
5. dTMP => dTDP. ATP + dTMP <=> ADP + dTDP (R02094, EC 2.7.4.9). Catalysed by dTMP kinase: tmk (H7A79_0841).
6. dTDP <=> dTTP. ATP + dTDP <=> ADP + dTTP (R02093, EC 2.7.4.6). Catalysed by nucleoside-diphosphate kinase: H7A79_0884.

## Guanine ribonucleotide biosynthesis, IMP => GDP,GTP (module M00050, complete in this genome)
1. IMP => Xanthosine 5'-phosphate. IMP + NAD+ + H2O <=> Xanthosine 5'-phosphate + NADH + H+ (R01130, EC 1.1.1.205). Catalysed by IMP dehydrogenase: guaB (H7A79_1523).
2. Xanthosine 5'-phosphate => GMP. ATP + Xanthosine 5'-phosphate + Ammonia <=> AMP + Diphosphate + GMP (R01230, EC 6.3.5.2). Catalysed by GMP synthase (glutamine-hydrolysing): guaA (H7A79_2524). Alternatively: ATP + Xanthosine 5'-phosphate + L-Glutamine + H2O <=> AMP + Diphosphate + GMP + L-Glutamate (R01231, EC 6.3.5.2). Catalysed by GMP synthase (glutamine-hydrolysing): guaA.
3. GMP <=> GDP. ATP + GMP <=> ADP + GDP (R00332, EC 2.7.4.8). Catalysed by guanylate kinase: gmk (H7A79_0638).
4. GDP <=> GTP. ATP + GDP <=> ADP + GTP (R00330, EC 2.7.4.6). Catalysed by nucleoside-diphosphate kinase: H7A79_0884.

## Pyrimidine ribonucleotide biosynthesis, UMP => UDP/UTP,CDP/CTP (module M00052, complete in this genome)
1. UMP <=> UDP. ATP + UMP <=> ADP + UDP (R00158, EC 2.7.4.22). Catalysed by uridylate kinase: pyrH (H7A79_2095).
2. UDP <=> UTP. ATP + UDP <=> ADP + UTP (R00156, EC 2.7.4.6). Catalysed by nucleoside-diphosphate kinase: H7A79_0884.
3. UTP => CTP. ATP + UTP + Ammonia <=> ADP + Orthophosphate + CTP (R00571, EC 6.3.4.2). Catalysed by CTP synthase: pyrG (H7A79_0422). Alternatively: ATP + UTP + L-Glutamine + H2O <=> ADP + Orthophosphate + CTP + L-Glutamate (R00573, EC 6.3.4.2). Catalysed by CTP synthase: pyrG.
4. CTP <=> CDP. ATP + CDP <=> ADP + CTP (R00570, EC 2.7.4.6). Catalysed by nucleoside-diphosphate kinase: H7A79_0884.

## Adenine ribonucleotide biosynthesis, IMP => ADP,ATP (module M00049, complete in this genome)
1. IMP => N6-(1,2-Dicarboxyethyl)-AMP. GTP + IMP + L-Aspartate <=> GDP + Orthophosphate + N6-(1,2-Dicarboxyethyl)-AMP (R01135, EC 6.3.4.4). Catalysed by adenylosuccinate synthase: purA (H7A79_0809).
2. N6-(1,2-Dicarboxyethyl)-AMP => AMP. N6-(1,2-Dicarboxyethyl)-AMP <=> Fumarate + AMP (R01083, EC 4.3.2.2). Catalysed by adenylosuccinate lyase: purB (H7A79_2317).
3. AMP <=> ADP. ATP + AMP <=> 2 ADP (R00127, EC 2.7.4.3). Catalysed by adenylate kinase: H7A79_1440.
4. ADP <=> ATP. ATP + NDP <=> ADP + Nucleoside triphosphate (R00331, EC 2.7.4.6). Catalysed by nucleoside-diphosphate kinase: H7A79_0884.

## Adenine ribonucleotide degradation, AMP => Urate (module M00958, partly present)
1. AMP => IMP. Reaction R00181. No gene is listed for this step.
2. IMP => Inosine. IMP + H2O <=> Inosine + Orthophosphate (R01126, EC 3.1.3.5). Catalysed by 5'/3'-nucleotidase: surE (H7A79_2370).
3. From the substrate of step 1: AMP => Adenosine. AMP + H2O <=> Adenosine + Orthophosphate (R00183, EC 3.1.3.5). Catalysed by 5'/3'-nucleotidase: surE.
4. Adenosine => Inosine. Adenosine + H2O <=> Inosine + Ammonia (R01560, EC 3.5.4.4). Catalysed by purine-nucleoside/S-methyl-5'-thioadenosine phosphorylase / adenosine deaminase: H7A79_0528.
5. Inosine <=> Hypoxanthine. Inosine + Orthophosphate <=> Hypoxanthine + alpha-D-Ribose 1-phosphate (R01863, EC 2.4.2.1). Catalysed by purine-nucleoside/S-methyl-5'-thioadenosine phosphorylase / adenosine deaminase: H7A79_0528.
6. Hypoxanthine => Xanthine. Reaction R01768 or R01769. No gene is listed for this step.
7. Xanthine => Urate. Reaction R02103 or R02107. No gene is listed for this step.

## Guanine ribonucleotide degradation, GMP => Urate (module M00959, partly present)
1. GMP => Guanosine. GMP + H2O <=> Guanosine + Orthophosphate (R01227, EC 3.1.3.5). Catalysed by 5'/3'-nucleotidase: surE.
2. Guanosine <=> Guanine. Guanosine + Orthophosphate <=> Guanine + alpha-D-Ribose 1-phosphate (R02147, EC 2.4.2.1). Catalysed by purine-nucleoside/S-methyl-5'-thioadenosine phosphorylase / adenosine deaminase: H7A79_0528.
3. Guanine => Xanthine. Reaction R01676. No gene is listed for this step.
4. Xanthine => Urate. Reaction R02103 or R02107. No gene is listed for this step.

## Further reactions
Adenine <=> AMP. AMP + Diphosphate <=> Adenine + 5-Phospho-alpha-D-ribose 1-diphosphate (R00190, EC 2.4.2.7). Catalysed by adenine phosphoribosyltransferase: apt (H7A79_0639).
Hypoxanthine => IMP. IMP + Diphosphate <=> Hypoxanthine + 5-Phospho-alpha-D-ribose 1-diphosphate (R01132, EC 2.4.2.8). Catalysed by hypoxanthine phosphoribosyltransferase: H7A79_0043.
dGTP => Deoxyguanosine. dGTP + H2O <=> Deoxyguanosine + Triphosphate (R01856, EC 3.1.5.1). Catalysed by dGTPase: dgt (H7A79_0190).
dGMP => Deoxyguanosine. dGMP + H2O <=> Deoxyguanosine + Orthophosphate (R01968, EC 3.1.3.5). Catalysed by 5'/3'-nucleotidase: surE.
Guanine => GMP. GMP + Diphosphate <=> Guanine + 5-Phospho-alpha-D-ribose 1-diphosphate (R01229, EC 2.4.2.8). Catalysed by hypoxanthine phosphoribosyltransferase: H7A79_0043.
dGMP <=> dGDP. ATP + dGMP <=> ADP + dGDP (R02090, EC 2.7.4.8). Catalysed by guanylate kinase: gmk.
Uracil => UMP. UMP + Diphosphate <=> Uracil + 5-Phospho-alpha-D-ribose 1-diphosphate (R00966, EC 2.4.2.9). Catalysed by uracil phosphoribosyltransferase: upp (H7A79_1556).
UMP => Uridine. UMP + H2O <=> Uridine + Orthophosphate (R00963, EC 3.1.3.5). Catalysed by 5'/3'-nucleotidase: surE.
CMP => Cytidine. CMP + H2O <=> Cytidine + Orthophosphate (R00511, EC 3.1.3.5). Catalysed by 5'/3'-nucleotidase: surE.
CMP <=> CDP. ATP + CMP <=> ADP + CDP (R00512, EC 2.7.4.25). Catalysed by CMP/dCMP kinase: cmk (H7A79_0813).
dUMP => dUDP. ATP + dUMP <=> ADP + dUDP (R02098, EC 2.7.4.9). Catalysed by dTMP kinase: tmk.
dUMP => Deoxyuridine. dUMP + H2O <=> Deoxyuridine + Orthophosphate (R02102, EC 3.1.3.5). Catalysed by 5'/3'-nucleotidase: surE.
dCMP => Deoxycytidine. dCMP + H2O <=> Deoxycytidine + Orthophosphate (R01664, EC 3.1.3.5). Catalysed by 5'/3'-nucleotidase: surE.
dCMP <=> dCDP. ATP + dCMP <=> ADP + dCDP (R01665, EC 2.7.4.25). Catalysed by CMP/dCMP kinase: cmk.
dCTP => dUTP. dCTP + H2O <=> dUTP + Ammonia (R02325, EC 3.5.4.13). Catalysed by dCTP deaminase: dcd (H7A79_1660).
dTMP => Thymidine. dTMP + H2O <=> Thymidine + Orthophosphate (R01569, EC 3.1.3.5). Catalysed by 5'/3'-nucleotidase: surE.
dTTP => dTMP. dTTP + H2O <=> dTMP + Diphosphate (R11323, EC 3.6.1.-). Catalysed by nucleoside triphosphate pyrophosphatase: maf (H7A79_2508).
Adenosine <=> Adenine. Adenosine + Orthophosphate <=> Adenine + alpha-D-Ribose 1-phosphate (R01561, EC 2.4.2.1). Catalysed by purine-nucleoside/S-methyl-5'-thioadenosine phosphorylase / adenosine deaminase: H7A79_0528.
Xanthine => Xanthosine 5'-phosphate. Xanthosine 5'-phosphate + Diphosphate <=> Xanthine + 5-Phospho-alpha-D-ribose 1-diphosphate (R02142, EC 2.4.2.8). Catalysed by hypoxanthine phosphoribosyltransferase: H7A79_0043.
Xanthosine 5'-phosphate => Xanthosine. Xanthosine 5'-phosphate + H2O <=> Xanthosine + Orthophosphate (R02719, EC 3.1.3.5). Catalysed by 5'/3'-nucleotidase: surE.
UTP => UMP. UTP + H2O <=> UMP + Diphosphate (R00662, EC 3.6.1.-). Catalysed by nucleoside triphosphate pyrophosphatase: maf.
CTP => CMP. CTP + H2O <=> CMP + Diphosphate (R00515, EC 3.6.1.-). Catalysed by nucleoside triphosphate pyrophosphatase: maf.
XTP => Xanthosine 5'-phosphate. XTP + H2O <=> Xanthosine 5'-phosphate + Diphosphate (R02720, EC 3.6.1.66). Catalysed by XTP/dITP diphosphohydrolase: rdgB (H7A79_0610).
dIDP <=> dITP. ATP + dIDP <=> ADP + dITP (R03530, EC 2.7.4.6). Catalysed by nucleoside-diphosphate kinase: H7A79_0884.
dITP => 2'-Deoxyinosine 5'-phosphate. dITP + H2O <=> 2'-Deoxyinosine 5'-phosphate + Diphosphate (R03531, EC 3.6.1.66). Catalysed by XTP/dITP diphosphohydrolase: rdgB.
2'-Deoxyinosine 5'-phosphate => Deoxyinosine. 2'-Deoxyinosine 5'-phosphate + H2O <=> Deoxyinosine + Orthophosphate (R12958, EC 3.1.3.5). Catalysed by 5'/3'-nucleotidase: surE.
IDP <=> ITP. ATP + IDP <=> ADP + ITP (R00722, EC 2.7.4.6). Catalysed by nucleoside-diphosphate kinase: H7A79_0884.
dAMP <=> dADP. ATP + dAMP <=> ADP + dADP (R01547, EC 2.7.4.3). Catalysed by adenylate kinase: H7A79_1440.
dAMP => Deoxyadenosine. dAMP + H2O <=> Deoxyadenosine + Orthophosphate (R02088, EC 3.1.3.5). Catalysed by 5'/3'-nucleotidase: surE.

## Modules complete in this genome
Adenine ribonucleotide biosynthesis, IMP => ADP,ATP (M00049)
Guanine ribonucleotide biosynthesis, IMP => GDP,GTP (M00050)
Pyrimidine ribonucleotide biosynthesis, UMP => UDP/UTP,CDP/CTP (M00052)
Deoxyribonucleotide biosynthesis, ADP/GDP/CDP/UDP => dATP/dGTP/dCTP/dUTP (M00053)
Pyrimidine deoxyribonucleotide biosynthesis, UDP => dTTP (M00938)
